VYCS01-draft (chinnyy/Gapseq_sponge_MAGs): Exchange and demand reactions
Organism: an organism or community that the file does not name
119 reactions.

Boundary reactions, extracellular space, leaves the system: H2O; NO; Nitrite; Phosphate; L-Glutamate; D-Glucose; Mn2+; Zn2+; L-Lysine; L-Aspartate; Sulfate; L-Arginine; L-Glutamine; Ornithine; Urea; Choline; D-Ribose; L-Leucine; Galactose; L-Histidine; L-Proline; Co2+; Xylose; L-Valine; L-Threonine; Maltose; Nitrate; Taurine; L-Arabinose; Ni2+; Thiamin; L-Isoleucine; BET; fe3; H+; Cytidine; Guanosine; L-Methionine; BIOT; Riboflavin; L-Cysteine; Inosine; Adenosine; NH3; Pyruvate; Acetate; Ca2+; Cu2+; Fe2+; Formate; D-Fructose; Fumarate; L-Inositol; K+; Molybdate; Na+; L-Rhamnose; Xanthosine; L-Fucose; L-Alanine; L-Asparagine; Cyanate; Deoxyguanosine; Mg; Succinate; D-Arabinose; CoA; TRHL; Glycine; L-Serine; Benzoate; Cytochrome c3+; Ubiquinol-8; Cytochrome c2+; Ubiquinone-8; NAD; mql7; Menaquinone 7; methymenaquinol 7; methylmenaquinone 7; GABA; D-Mannose; Folate; Cholate; 3alpha,12alpha-Dihydroxy-7-oxo-5beta-cholanate; Chenodiol; (3alpha,5beta)-3-hydroxy-7-oxocholan-24-oate; Xylan-b-1-4-e0; Xylooligo-b-1-4-e0; CO2; O2; 5-Methylthio-D-ribose; Propionate; (R)-1,2-Propanediol; 1,2-Propanediol; Acetaldehyde; HCN; DMSO; Methyl sulfide; Ethanol; Formaldehyde; D-Glyceraldehyde; H2O2; H2S; H2; indol; Nitrous oxide; Propanal; (CH3)3NO; MTTL; Methane; CO; Methanol; N2; hn; n-Butanol; Acetone; 1,3-Propanediol.

Boundary reactions, cytosol, leaves the system: p-Cresol.